filtered-Reactions.tbl (DriesClose/Validation-PaRMMoSaHN): L-phenylalanine degradation III
Organism: an organism or community that the file does not name
22 reactions and 9 genes.

1. L-Tryptophan:2-oxoglutarate aminotransferase, EC 2.6.1.1, 2.6.1.57, 2.6.1.27
   2-Oxoglutarate + L-Tryptophan ⇌ L-Glutamate + Indolepyruvate  (cytosol)
   Genes: EABAIN_00200 or EABAIN_00975 or EABAIN_10010
   KEGG R00684; MetaNetX MNXR104947

2. L-Phenylalanine:2-oxoglutarate aminotransferase, EC 2.6.1.1, 2.6.1.57, 2.6.1.27
   2-Oxoglutarate + L-Phenylalanine ⇌ L-Glutamate + Phenylpyruvate  (cytosol)
   Genes: EABAIN_00200 or EABAIN_00975 or EABAIN_10010
   MetaNetX MNXR102631

3. 5-Hydroxy-L-tryptophan:2-oxoglutarate aminotransferase, EC 2.6.1.1, 2.6.1.57, 2.6.1.27
   2-Oxoglutarate + 5-Hydroxy-L-tryptophan ⇌ L-Glutamate + 5-Hydroxyindolepyruvate  (cytosol)
   Genes: EABAIN_00200 or EABAIN_00975 or EABAIN_10010
   MetaNetX MNXR107675

4. phenylpyruvate carboxy-lyase (phenylacetaldehyde-forming), EC 4.1.1.43
   H+ + Phenylpyruvate → CO2 + alpha-Tolualdehyde  (cytosol)
   Genes: EABAIN_00240
   MetaNetX MNXR103152

5. Phenylethylalcohol:NAD+ oxidoreductase, EC 1.1.1.1
   NAD + 2-phenylethanol ⇌ H+ + NADH + alpha-Tolualdehyde  (cytosol)
   Genes: EABAIN_11850
   KEGG R02611; MetaNetX MNXR95722

6. 3-(indol-3-yl)pyruvate carboxy-lyase [(2-indol-3-yl)acetaldehyde-forming], EC 4.1.1.43
   H+ + Indolepyruvate → CO2 + Indoleacetaldehyde  (cytosol)
   Genes: EABAIN_00240
   KEGG R01974; MetaNetX MNXR100837

7. Ethanol:NAD+ oxidoreductase, EC 1.1.1.1
   NAD + Ethanol ⇌ H+ + NADH + Acetaldehyde  (cytosol)
   Genes: EABAIN_11850
   KEGG R00754; MetaNetX MNXR95725

8. Glycerol:NAD+ oxidoreductase, EC 1.1.1.1
   NAD + Glycerol ⇌ H+ + NADH + D-Glyceraldehyde  (cytosol)
   Genes: EABAIN_01540 or EABAIN_01890 or EABAIN_06590 or EABAIN_10490 or EABAIN_11850
   KEGG R01036; MetaNetX MNXR95709

9. Retinol:NAD+ oxidoreductase, EC 1.1.1.1
   NAD + Retinol ⇌ H+ + NADH + Retinal  (cytosol)
   Genes: EABAIN_11850
   KEGG R02124; MetaNetX MNXR103439

10. Propane-1,3-diol:NAD+ 1-oxidoreductase, EC 1.1.1.1
   H+ + NADH + Propanal ⇌ NAD + Optal  (cytosol)
   Genes: EABAIN_11850
   KEGG R02377; MetaNetX MNXR95727

11. 4-Hydroxyphenylethanol:NAD+ oxidoreductase, EC 1.1.1.1
   NAD + Tyrosol ⇌ H+ + NADH + 4-Hydroxyphenylacetaldehyde  (cytosol)
   Genes: EABAIN_11850
   KEGG R04304; MetaNetX MNXR108795

12. rxn03282, EC 1.1.1.1
   NAD + 5beta-Cholestane-3alpha,7alpha,26-triol ⇌ H+ + NADH + 3alpha,7alpha-Dihydroxy-5beta-cholestan-26-al  (cytosol)
   Genes: EABAIN_11850
   KEGG R04805; MetaNetX MNXR109129

13. 3,4-Dihydroxyphenylethyleneglycol:NAD+ oxidoreductase, EC 1.1.1.1
   NAD + 3,4-Dihydroxyphenylethyleneglycol ⇌ H+ + NADH + 3,4-Dihydroxymandelaldehyde  (cytosol)
   Genes: EABAIN_11850
   KEGG R04880; MetaNetX MNXR94833

14. 3-Methylbutanol:NAD(P) oxidoreductase, EC 1.1.1.1
   NAD + Isoamyl alcohol ⇌ H+ + NADH + 3-Methylbutanal  (cytosol)
   Genes: EABAIN_11850
   MetaNetX MNXR95720

15. 1-hydroxymethylnaphthalene:NAD+ oxidoreductase, EC 1.1.1.1
   NAD + 1-Naphthalenemethanol ⇌ H+ + NADH + 1-Naphthaldehyde  (cytosol)
   Genes: EABAIN_11850
   KEGG R06917; MetaNetX MNXR110642

16. (2-naphthyl)methanol:NAD+ oxidoreductase, EC 1.1.1.1
   NAD + (2-Naphthyl)methanol ⇌ H+ + NADH + 2-Naphthaldehyde  (cytosol)
   Genes: EABAIN_11850
   KEGG R06927; MetaNetX MNXR110652

17. Trichloroethanol:NAD+ oxidoreductase, EC 1.1.1.1
   H+ + NADH + Chloral hydrate → H2O + NAD + Trichloroethanol  (cytosol)
   Genes: EABAIN_11850
   KEGG R07105; MetaNetX MNXR110813

18. alcophosphamide:NAD+ oxidoreductase, EC 1.1.1.1
   H+ + NADH + Aldophosphamide ⇌ NAD + Alcophosphamide  (cytosol)
   Genes: EABAIN_11850
   KEGG R08281; MetaNetX MNXR111836

19. 2-phenyl-1,3-propanediol monocarbamate:NAD+ oxidoreductase, EC 1.1.1.1
   NAD + 2-Phenyl-1,3-propanediol monocarbamate ⇌ H+ + NADH + 3-Carbamoyl-2-phenylpropionaldehyde  (cytosol)
   Genes: EABAIN_11850
   KEGG R08306; MetaNetX MNXR111858

20. 4-hydroxy-5-phenyltetrahydro-1,3-oxazin-2-one:NAD+ oxidoreductase, EC 1.1.1.1
   NAD + 4-Hydroxy-5-phenyltetrahydro-1,3-oxazin-2-one ⇌ H+ + NADH + 5-Phenyl-1,3-oxazinane-2,4-dione  (cytosol)
   Genes: EABAIN_11850
   KEGG R08310; MetaNetX MNXR111862

21. trans-3-Chloro-2-propene-1-ol:NAD+ oxidoreductase, EC 1.1.1.1
   NAD + trans-3-Chloro-2-propene-1-ol ⇌ H+ + NADH + 3-Chloroallyl aldehyde  (cytosol)
   Genes: EABAIN_11850
   KEGG R05233; MetaNetX MNXR109409

22. cis-3-Chloro-2-propene-1-ol:NAD+ oxidoreductase, EC 1.1.1.1
   NAD + cis-3-Chloro-2-propene-1-ol ⇌ H+ + NADH + cis-3-Chloroallyl aldehyde  (cytosol)
   Genes: EABAIN_11850
   KEGG R05234; MetaNetX MNXR109410

Genes: EABAIN_00200, EABAIN_00975, EABAIN_10010, EABAIN_11850, EABAIN_01540, EABAIN_01890, EABAIN_06590, EABAIN_10490, EABAIN_00240